Anaerostipes caccae DSM 14662 (cgj-tang/MAMBO_MCMC_run): Cell wall biosynthesis
Organism: Anaerostipes caccae L1-92
16 reactions and 10 genes.
The model file names no subsystems; reactions are grouped by the subsystem or pathway that their identifiers have in BiGG, VMH, KEGG or MetaCyc, so a group may be only a fragment of its pathway.

1. CDP-glycerol polyglycerophosphate glycerophosphotransferase (CDPGLYCGPT)
   N-Acetyl-beta-D-mannosaminyl-1,4-N-acetyl-D- glucosaminyldiphosphoundecaprenol + 45 CDPglycerol <=> 45 CMP + 45 H+ + Prenol-45n teichoic acid  (cytosol)
   Genes: 0000000.0.peg.273 and 0000000.0.peg.276 and 0000000.0.peg.278 and 0000000.0.peg.281

2. Teichoic acid unsubstituted export (TECAUE)
   Peptidoglycan polymer (n-1 subunits) + Prenol-45n teichoic acid <=> glycerol teichoic acid (n=45), linked, unsubstituted + Undecaprenyl phosphate  (cytosol)
   Genes: 0000000.0.peg.282 or 0000000.0.peg.3399

3. Teichoic acid D-alanine substituted export (TECAAE)
   Peptidoglycan polymer (n-1 subunits) + Prenol-45n teichoic acid-alanine substituted <=> glycerol teichoic acid (n=45), linked, D-ala substituted + Undecaprenyl phosphate  (cytosol)
   Genes: 0000000.0.peg.282 or 0000000.0.peg.3399

4. Teichoic acid glucose substituted export (TECAGE)
   Peptidoglycan polymer (n-1 subunits) + Prenol-45n teichoic acid-glucose substituted <=> glycerol teichoic acid (n=45), linked, glucose substituted + Undecaprenyl phosphate  (cytosol)
   Genes: 0000000.0.peg.282 or 0000000.0.peg.3399

5. Hexadecanoyl(palmitoyl)-glycerol-3-phosphate O-acyltransferase (HDG3PACT)
   Glycerol 3-phosphate + fa6coa,Iso-C16:0 CoA Isohexadecanoyl-CoA <=> 1-hexadecanoyl-sn-glycerol 3-phosphate + CoA  (cytosol)
   Genes: 0000000.0.peg.1886 and 0000000.0.peg.424

6. Peptidoglycan subunit synthesis (PEPGLY)
   Peptidoglycan polymer (n-1 subunits) + H+ + Undecaprenyl-diphospho-N-acetylmuramoyl-(N-acetylglucosamine)-L-ala-D-glu-meso-2,6-diaminopimeloyl-D-ala-D-ala => Peptidoglycan polymer (n subunits) + CO2 + Undecaprenyl diphosphate  (cytosol)
   Genes: 0000000.0.peg.2494 or 0000000.0.peg.3282

7. Tetradecanoyl-CoA(myristoyl)-glycerol-3-phosphate O-acyltransferase (TDG3PACT)
   Glycerol 3-phosphate + Tetradecanoyl-CoA (n-C14:0CoA) <=> 1-tetradecanoyl-sn-glycerol 3-phosphate + CoA  (cytosol)
   Genes: 0000000.0.peg.1886 and 0000000.0.peg.424

8. myristoyl-lipoteichoic acid synthesis (n=24), linked, unsubstituted (TECA1S140), EC 2.7.8.12
   24 CDPglycerol + Diglucosyl-1,2 dimyristoylglycerol <=> 24 CMP + 24 H+ + Myristoyllipoteichoic acid (n=24), linked, unsubstituted  (cytosol)
   Genes: 0000000.0.peg.273 or (0000000.0.peg.276 and 0000000.0.peg.278)

9. palmitoyl-lipoteichoic acid synthesis (n=24), linked, unsubstituted (TECA1S160), EC 2.7.8.12
   24 CDPglycerol + Diglucosyl-1,2 dipalmitoylglycerol <=> 24 CMP + 24 H+ + Palmitoyllipoteichoic acid (n=24), linked, unsubstituted  (cytosol)
   Genes: 0000000.0.peg.273 or (0000000.0.peg.276 and 0000000.0.peg.278)

10. stearoyl-lipoteichoic acid synthesis (n=24), linked, unsubstituted (TECA1S180), EC 2.7.8.12
   24 CDPglycerol + Diglucosyl-1,2 distearoylglycerol <=> 24 CMP + 24 H+ + Stearoyllipoteichoic acid (n=24), linked, unsubstituted  (cytosol)
   Genes: 0000000.0.peg.273 or (0000000.0.peg.276 and 0000000.0.peg.278)

11. anteisopentadecanoyl-lipoteichoic acid synthesis (n=24), linked, unsubstituted (TECA1SAI15), EC 2.7.8.12
   24 CDPglycerol + Diglucosyl-1,2 dianteisopentadecanoylglycerol <=> Anteisopentadecanoyllipoteichoic acid (n=24), linked, unsubstituted + 24 CMP + 24 H+  (cytosol)
   Genes: 0000000.0.peg.273 or (0000000.0.peg.276 and 0000000.0.peg.278)

12. anteisoheptadecanoyl-lipoteichoic acid synthesis (n=24), linked, unsubstituted (TECA1SAI17), EC 2.7.8.12
   24 CDPglycerol + Diglucosyl-1,2 dianteisoheptadecanoylglycerol <=> Anteisoheptadecanoyllipoteichoic acid (n=24), linked, unsubstituted + 24 CMP + 24 H+  (cytosol)
   Genes: 0000000.0.peg.273 or (0000000.0.peg.276 and 0000000.0.peg.278)

13. isotetradecanoyl-lipoteichoic acid synthesis (n=24), linked, unsubstituted (TECA1SI14), EC 2.7.8.12
   24 CDPglycerol + Diglucosyl-1,2 diisotetradecanoylglycerol <=> 24 CMP + 24 H+ + Isotetradecanoyllipoteichoic acid (n=24), linked, unsubstituted  (cytosol)
   Genes: 0000000.0.peg.273 or (0000000.0.peg.276 and 0000000.0.peg.278)

14. isopentadecanoyl-lipoteichoic acid synthesis (n=24), linked, unsubstituted (TECA1SI15), EC 2.7.8.12
   24 CDPglycerol + Diglucosyl-1,2 diisopentadecanoylglycerol <=> 24 CMP + 24 H+ + Isopentadecanoyllipoteichoic acid (n=24), linked, unsubstituted  (cytosol)
   Genes: 0000000.0.peg.273 or (0000000.0.peg.276 and 0000000.0.peg.278)

15. isohexadecanoyl-lipoteichoic acid synthesis (n=24), linked, unsubstituted (TECA1SI16), EC 2.7.8.12
   24 CDPglycerol + Diglucosyl-1,2 diisohexadecanoylglycerol <=> 24 CMP + 24 H+ + Isohexadecanoyllipoteichoic acid (n=24), linked, unsubstituted  (cytosol)
   Genes: 0000000.0.peg.273 or (0000000.0.peg.276 and 0000000.0.peg.278)

16. isoheptadecanoyl-lipoteichoic acid synthesis (n=24), linked, unsubstituted (TECA1SI17), EC 2.7.8.12
   24 CDPglycerol + Diglucosyl-1,2 diisoheptadecanoylglycerol <=> 24 CMP + 24 H+ + Isoheptadecanoyllipoteichoic acid (n=24), linked, unsubstituted  (cytosol)
   Genes: 0000000.0.peg.273 or (0000000.0.peg.276 and 0000000.0.peg.278)

Genes: 0000000.0.peg.273, 0000000.0.peg.276, 0000000.0.peg.278, 0000000.0.peg.281, 0000000.0.peg.1886, 0000000.0.peg.424, 0000000.0.peg.2494, 0000000.0.peg.3282, 0000000.0.peg.282, 0000000.0.peg.3399